One subsystem of Generated by getModelFromHomology using iCre (pramotec/GSMN_chlamy), a genome-scale metabolic model of an organism or community that the file does not name: 37 reactions and 39 genes.

reaction | equation | compartment | EC | gene rule | PMID
amino-acid N-acetyltransferase | Acetyl-CoA + L-Glutamate -> N-Acetyl-L-glutamate + CoA + H+ | cytosol | - | g1513.t1 or g16744.t1 | -
acetylglutamate kinase | N-Acetyl-L-glutamate + ATP -> N-Acetyl-L-glutamyl 5-phosphate + ADP | cytosol | - | g8012.t1 or g3500.t1 or g8129.t1 | -
N-acetyl-gamma-glutamyl-phosphate reductase | N-Acetyl-L-glutamyl 5-phosphate + H+ + NADPH -> N-Acetyl-L-glutamate 5-semialdehyde + NADP+ + Phosphate | cytosol | - | g4804.t1 or g8866.t1 | -
acetylornithine transaminase | N-Acetyl-L-glutamate 5-semialdehyde + L-Glutamate <-> N2-Acetyl-L-ornithine + 2-Oxoglutarate | cytosol | - | g15305.t1 or g2510.t1 | -
acetylornithine deacetylase aminoacylase | N2-Acetyl-L-ornithine + H2O -> Acetate + L-Ornithine | cytosol | - | g5321.t1 | -
glutamate N-acetyltransferase | N2-Acetyl-L-ornithine + L-Glutamate <-> N-Acetyl-L-glutamate + L-Ornithine | cytosol | - | g9372.t1 | -
ornithine carbamoyltransferase | Carbamoyl phosphate + L-Ornithine <-> L-Citrulline + Phosphate | cytosol | 2.1.3.3 | g351.t1 | -
argininosuccinate synthase | L-Aspartate + ATP + L-Citrulline -> AMP + N(omega)-(L-Arginino)succinate + 2 H+ + Diphosphate | cytosol | 6.3.4.5 | g6583.t1 | -
argininosuccinate lyase | N(omega)-(L-Arginino)succinate <-> L-Arginine + Fumarate | cytosol | 4.3.2.1 | g13520.t1 or g2550.t1 | -
arginine deiminase | L-Arginine + H2O + H+ -> L-Citrulline + Ammonium | cytosol | 3.5.3.6 | g16959.t1 or g3206.t1 or g9128.t1 or g16959.t1 or g3206.t1 or g9128.t1 | -
arginine---tRNA ligase | L-Arginine + ATP + tRNA(Arg) -> AMP + L-Arginyl-tRNA(Arg) + H+ + Diphosphate | cytosol | - | g6837.t1 | -
arginine-tRNA aminoacylhydrolase | L-Arginyl-tRNA(Arg) + H2O -> L-Arginine + tRNA(Arg) | cytosol | - | g6021.t1 or g13736.t1 | -
nitric-oxide synthase | L-Arginine + NADPH + O2 -> L-Citrulline + 2 H+ + NADP+ + Nitric oxide | cytosol | 1.14.13.39 | g8372.t1 | -
L-Arginine,NADPH:oxygen oxidoreductase (N-(omega)-hydroxyarginine-forming) | L-Arginine + H+ + NADPH + O2 -> H2O + NADP+ + N-(omega)-Hydroxyarginine | cytosol | 1.14.13.39 | g8372.t1 | -
N-(omega)-Hydroxyarginine,NADPH:oxygen oxidoreductase (nitric-oxide-forming) | H+ + NADPH + 2 N-(omega)-Hydroxyarginine + 2 O2 -> 2 L-Citrulline + 2 H2O + NADP+ + 2 Nitric oxide | cytosol | 1.14.13.39 | g8372.t1 | -
alpha-Aminobutyryl histidine hydrolase | 4-Aminobutanoate + L-Histidine -> H2O + Homocarnosine | cytosol | 3.4.13.18, 3.4.13.20, 3.4.13.3 | g16909.t1 or g8300.t1 | -
glutamate-5-semialdehyde dehydrogenase, mitochondria | L-Glutamate 5-phosphate + H+ + NADPH -> L-Glutamate 5-semialdehyde + NADP+ + Phosphate | mitochondria | - | g10329.t1 | -
L-glutamate gamma-semialdehyde:NAD+ oxidoreductase | L-Glutamate 5-semialdehyde + H2O + NAD+ <-> L-Glutamate + 2 H+ + NADH | mitochondria | - | g2367.t1 | -
acetylornithine transaminase, mitochondria | N-Acetyl-L-glutamate 5-semialdehyde + L-Glutamate <-> N2-Acetyl-L-ornithine + 2-Oxoglutarate | mitochondria | - | g15305.t1 or g2510.t1 | -
L-Ornithine:2-oxo-acid aminotransferase | 2-Oxoglutarate + L-Ornithine -> L-Glutamate 5-semialdehyde + L-Glutamate | mitochondria | 2.6.1.13 | g15936.t1 or g8736.t1 | -
glutamate dehydrogenase, mitochondria | L-Glutamate + H2O + NAD+ -> 2-Oxoglutarate + H+ + NADH + Ammonium | mitochondria | 1.4.1.2, 1.4.1.3, 1.4.1.4 | g12584.t1 or g27.t1 or g7111.t1 or g12584.t1 or g27.t1 or g7111.t1 | -
glutamate-5-semialdehyde dehydrogenase, glyoxysome | L-Glutamate 5-phosphate + H+ + NADPH -> L-Glutamate 5-semialdehyde + NADP+ + Phosphate | glyoxysome | 1.2.1.41 | g10329.t1 | -
glutamate dehydrogenase | L-Glutamate + H2O + NAD+ -> 2-Oxoglutarate + H+ + NADH + Ammonium | chloroplast | 1.4.1.2, 1.4.1.3, 1.4.1.4 | - | -
glutamate dehydrogenase [NAD(P)+] | L-Glutamate + H2O + NADP+ -> 2-Oxoglutarate + H+ + NADPH + Ammonium | chloroplast | 1.4.1.13, 1.4.1.3, 1.4.1.4 | - | -
glutamate 5-kinase | ATP + L-Glutamate -> ADP + L-Glutamate 5-phosphate | cytosol | 2.7.2.11 | g3500.t1 or g8129.t1 | -
glutamate-5-semialdehyde dehydrogenase | L-Glutamate 5-phosphate + H+ + NADPH -> L-Glutamate 5-semialdehyde + NADP+ + Phosphate | cytosol | - | g10329.t1 | -
Glutamate semialdehyde conversion | L-Glutamate 5-semialdehyde <-> 1-Pyrroline-5-carboxylate + H2O + H+ | cytosol | - | - | -
pyrroline-5-carboxylate reductase | 1-Pyrroline-5-carboxylate + 2 H+ + NADPH -> NADP+ + L-Proline | cytosol | 1.5.1.2 | g2058.t1 | -
proline---tRNA ligase | ATP + L-Proline + tRNA(Pro) -> AMP + H+ + Diphosphate + L-Prolyl-tRNA(Pro) | cytosol | - | g15865.t1 or g8760.t1 or g9649.t1 or g15865.t1 or g8760.t1 or g9649.t1 | -
proline-tRNA aminoacylhydrolase | H2O + L-Prolyl-tRNA(Pro) -> L-Proline + tRNA(Pro) | cytosol | - | g6021.t1 or g13736.t1 | -
ornithine carbamoyltransferase, chloroplast | Carbamoyl phosphate + L-Ornithine <-> L-Citrulline + Phosphate | chloroplast | 2.1.3.3 | g351.t1 | -
ornithine carbamoyltransferase, mitochondrial | Carbamoyl phosphate + L-Ornithine <-> L-Citrulline + Phosphate | mitochondria | 2.1.3.3 | g351.t1 | -
L-1-pyrroline-3-hydroxy-5-carboxylate:NAD+ oxidoreductase | 2 H2O + NAD+ + L-1-Pyrroline-3-hydroxy-5-carboxylate -> L-erythro-4-Hydroxyglutamate + H+ + NADH | cytosol | - | g2367.t1 | -
Trans-4-Hydroxy-L-proline:NADP+ 5-oxidoreductase | 2 H+ + NADPH + L-1-Pyrroline-3-hydroxy-5-carboxylate -> trans-4-Hydroxy-L-proline (protein-linked) + NADP+ | cytosol | - | g2058.t1 | -
pyrroline-5-carboxylate reductase, mitochondria | 1-Pyrroline-5-carboxylate + 2 H+ + NADPH -> NADP+ + L-Proline | mitochondria | 1.5.1.2 | g2058.t1 | -
L-proline:quinone oxidoreductase | L-Proline + Ubiquinone <-> 1-Pyrroline-5-carboxylate + H+ + Ubiquinol | mitochondria | - | g12769.t1 or g14356.t1 or g17261.t1 or g6528.t1 or g14356.t1 or g17261.t1 or g6528.t1 | -
(S)-1-pyrroline-5-carboxylate:NAD+ oxidoreductase | 1-Pyrroline-5-carboxylate + 2 H2O + NAD+ -> L-Glutamate + H+ + NADH | mitochondria | - | g2367.t1 | -

Genes: g1513.t1, g16744.t1, g16909.t1, g8300.t1, g4804.t1, g8866.t1, g8012.t1, g3500.t1, g8129.t1, g5321.t1, g15305.t1, g2510.t1, g16959.t1, g3206.t1, g9128.t1, g13520.t1, g2550.t1, g6583.t1, g6837.t1, g6021.t1, g13736.t1, g10329.t1, g9372.t1, g12584.t1, g27.t1, g7111.t1, g2367.t1, g8372.t1, g351.t1, g15936.t1, g8736.t1, g2058.t1, g12769.t1, g14356.t1, g17261.t1, g6528.t1, g15865.t1, g8760.t1, g9649.t1

Subsystem: Arginine and proline metabolism